One subsystem of Lactobacillus casei strain W16 (Tjmoutinho/Lactobacillus), a genome-scale metabolic model of Lacticaseibacillus casei: 13 reactions and 5 genes.
The model file names no subsystems; reactions are grouped by the subsystem or pathway that their identifiers have in BiGG, VMH, KEGG or MetaCyc, so a group may be only a fragment of its pathway.

1. 2-methylpropanoyl-CoA:enzyme N6-(dihydrolipoyl)lysine S-(2-methylpropanoyl)transferase, EC 2.3.1.168
   Dihydrolipoamide + Isobutyryl-CoA <=> CoA + S-(2-Methylpropionyl)-dihydrolipoamide  (cytosol)
   Genes: 1582__SBML_DOTUSBML_DOT__peg_._1878

2. rxn07431, EC 1.2.4.4
   Lipoamide + 2-Methyl-1-hydroxypropyl-TPP <=> TPP + S-(2-Methylpropionyl)-dihydrolipoamide  (cytosol)
   Genes: 1582__SBML_DOTUSBML_DOT__peg_._1879 and 1582__SBML_DOTUSBML_DOT__peg_._1880

3. rxn07434, EC 1.2.4.4
   TPP + H+ + 3MOP => CO2 + 2-Methyl-1-hydroxybutyl-TPP  (cytosol)
   Genes: 1582__SBML_DOTUSBML_DOT__peg_._1879 and 1582__SBML_DOTUSBML_DOT__peg_._1880

4. rxn07435, EC 1.2.4.4
   Lipoamide + 2-Methyl-1-hydroxybutyl-TPP <=> TPP + S-(2-Methylbutanoyl)-dihydrolipoamide-E  (cytosol)
   Genes: 1582__SBML_DOTUSBML_DOT__peg_._1879 and 1582__SBML_DOTUSBML_DOT__peg_._1880

5. rxn07433, EC 1.2.4.4
   Lipoamide + 3-Methyl-1-hydroxybutyl-TPP <=> TPP + S-(3-Methylbutanoyl)-dihydrolipoamide-E  (cytosol)
   Genes: 1582__SBML_DOTUSBML_DOT__peg_._1879 and 1582__SBML_DOTUSBML_DOT__peg_._1880

6. rxn07430, EC 1.2.4.4
   TPP + H+ + 3-Methyl-2-oxobutanoate => CO2 + 2-Methyl-1-hydroxypropyl-TPP  (cytosol)
   Genes: 1582__SBML_DOTUSBML_DOT__peg_._1879 and 1582__SBML_DOTUSBML_DOT__peg_._1880

7. rxn07432, EC 1.2.4.4
   TPP + H+ + 4MOP => CO2 + 3-Methyl-1-hydroxybutyl-TPP  (cytosol)
   Genes: 1582__SBML_DOTUSBML_DOT__peg_._1879 and 1582__SBML_DOTUSBML_DOT__peg_._1880

8. 3-methylbutanoyl-CoA:enzyme N6-(dihydrolipoyl)lysine S-(3-methylbutanoyl)transferase, EC 2.3.1.168
   Dihydrolipoamide + Isovaleryl-CoA <=> CoA + S-(3-Methylbutanoyl)-dihydrolipoamide-E  (cytosol)
   Genes: 1582__SBML_DOTUSBML_DOT__peg_._1878

9. (S)-2-methylbutanoyl-CoA:enzyme N6-(dihydrolipoyl)lysine S-(2-methylbutanoyl)transferase, EC 2.3.1.168
   Dihydrolipoamide + 2-Methylbutyryl-CoA <=> CoA + S-(2-Methylbutanoyl)-dihydrolipoamide-E  (cytosol)
   Genes: 1582__SBML_DOTUSBML_DOT__peg_._1878

10. L-Isoleucine:2-oxoglutarate aminotransferase, EC 2.6.1.42
   2-Oxoglutarate + L-Isoleucine <=> L-Glutamate + 3MOP  (cytosol)
   Genes: 1582__SBML_DOTUSBML_DOT__peg_._2327

11. L-Valine:2-oxoglutarate aminotransferase, EC 2.6.1.42, 2.6.1.6
   2-Oxoglutarate + L-Valine <=> L-Glutamate + 3-Methyl-2-oxobutanoate  (cytosol)
   Genes: 1582__SBML_DOTUSBML_DOT__peg_._2327

12. L-Leucine:2-oxoglutarate aminotransferase, EC 2.6.1.42, 2.6.1.6, 2.6.1.67
   2-Oxoglutarate + L-Leucine <=> L-Glutamate + 4MOP  (cytosol)
   Genes: 1582__SBML_DOTUSBML_DOT__peg_._2327

13. acetyl-CoA:propanoyl-CoA 2-C-acetyltransferase, EC 2.3.1.16, 2.3.1.9
   Acetyl-CoA + Propionyl-CoA <=> CoA + 2-Methylacetoacetyl-CoA  (cytosol)
   Genes: 1582__SBML_DOTUSBML_DOT__peg_._949

Subsystem: Valine, leucine and isoleucine degradation